A KEGG organism pathway
Organism: Cellulomonas sp. PSBB021 (Prokaryotes > Bacteria > Actinomycetota > Cellulomonas) (part 2 of 6)
Projected from a reference pathway through KEGG orthologs, so not all of it need apply to this organism.

Reaction sequence 19:
(1) IMP <=> N6-(1,2-Dicarboxyethyl)-AMP. GTP + IMP + L-Aspartate <=> GDP + Orthophosphate + N6-(1,2-Dicarboxyethyl)-AMP (R01135, EC 6.3.4.4). Catalysed by adenylosuccinate synthase: CBP52_10915.
(2) N6-(1,2-Dicarboxyethyl)-AMP <=> AMP. N6-(1,2-Dicarboxyethyl)-AMP <=> Fumarate + AMP (R01083, EC 4.3.2.2). Catalysed by adenylosuccinate lyase: CBP52_13360.
(3) AMP <=> ADP. ATP + AMP <=> 2 ADP (R00127, EC 2.7.4.3). Catalysed by adenylate kinase: CBP52_09435.
(4) ADP <=> ATP. ATP + NDP <=> ADP + Nucleoside triphosphate (R00331, EC 2.7.4.6). Catalysed by nucleoside-diphosphate kinase: CBP52_02695.

Reaction sequence 20:
(1) alpha-D-Glucose <=> alpha-D-Glucose 6-phosphate. Reaction R01786 (CBP52_02075, CBP52_05955), as in step 1 of reaction sequence 4. Alternatively: Reaction R02189 (CBP52_06395, CBP52_09345), as in step 1 of reaction sequence 4.
(2) alpha-D-Glucose 6-phosphate <=> D-Glucose 1-phosphate. D-Glucose 1-phosphate <=> alpha-D-Glucose 6-phosphate (R00959, EC 5.4.2.2). Catalysed by phosphoglucomutase: CBP52_15050.
(3) D-Glucose 1-phosphate <=> UDP-glucose. UTP + D-Glucose 1-phosphate <=> Diphosphate + UDP-glucose (R00289, EC 2.7.7.9). Catalysed by UTP--glucose-1-phosphate uridylyltransferase: CBP52_16915.

Reaction sequence 21:
(1) Glycine + Lipoylprotein <=> [Protein]-S8-aminomethyldihydrolipoyllysine + CO2 (R03425, EC 1.4.4.2). Catalysed by glycine cleavage system P protein (glycine dehydrogenase): CBP52_14650.
(2) [Protein]-S8-aminomethyldihydrolipoyllysine + Tetrahydrofolate <=> Dihydrolipoylprotein + 5,10-Methylenetetrahydrofolate + Ammonia (R04125, EC 2.1.2.10). Catalysed by glycine cleavage system T protein (aminomethyltransferase): CBP52_14655.
(3) Dihydrolipoylprotein <=> Lipoylprotein. Dihydrolipoylprotein + NAD+ <=> Lipoylprotein + NADH + H+ (R03815, EC 1.8.1.4). Catalysed by dihydrolipoyl dehydrogenase: CBP52_06215.
(4) From the substrate of step 2: Glycine + Tetrahydrofolate <=> Ammonia + 5,10-Methylenetetrahydrofolate. Glycine + Tetrahydrofolate + NAD+ <=> 5,10-Methylenetetrahydrofolate + Ammonia + CO2 + NADH + H+ (R01221, EC 1.4.1.27). Catalysed by glycine cleavage system P protein (glycine dehydrogenase): CBP52_14650; dihydrolipoyl dehydrogenase: CBP52_06215; glycine cleavage system T protein (aminomethyltransferase): CBP52_14655; glycine cleavage system H protein: CBP52_14660.

Reaction sequence 22:
(1) D-Galactose <=> alpha-D-Galactose (R10619, EC 5.1.3.3). Catalysed by aldose 1-epimerase: CBP52_01585.
(2) alpha-D-Galactose <=> alpha-D-Galactose 1-phosphate. ATP + alpha-D-Galactose <=> ADP + alpha-D-Galactose 1-phosphate (R01092, EC 2.7.1.6). Catalysed by galactokinase: CBP52_08750.
(3) alpha-D-Galactose 1-phosphate + UDP-glucose <=> UDP-alpha-D-galactose + D-Glucose 1-phosphate. UDP-glucose + alpha-D-Galactose 1-phosphate <=> D-Glucose 1-phosphate + UDP-alpha-D-galactose (R00955, EC 2.7.7.12). Catalysed by UDPglucose--hexose-1-phosphate uridylyltransferase: CBP52_08745.
(4) UDP-alpha-D-galactose <=> UDP-glucose. UDP-glucose <=> UDP-alpha-D-galactose (R00291, EC 5.1.3.2). Catalysed by UDP-glucose 4-epimerase: CBP52_08600, CBP52_10660.

Reaction sequence 23:
(1) 3-Methyl-2-oxobutanoic acid + Acetyl-CoA <=> alpha-Isopropylmalate. alpha-Isopropylmalate + CoA <=> Acetyl-CoA + 3-Methyl-2-oxobutanoic acid + H2O (R01213, EC 2.3.3.13). Catalysed by 2-isopropylmalate synthase: CBP52_01335, CBP52_06825.
(2) alpha-Isopropylmalate => (2R,3S)-3-Isopropylmalate. alpha-Isopropylmalate <=> 2-Isopropylmaleate + H2O (R03968, EC 4.2.1.33). Catalysed by 3-isopropylmalate/(R)-2-methylmalate dehydratase large subunit: CBP52_07740; 3-isopropylmalate/(R)-2-methylmalate dehydratase small subunit: CBP52_07735. Then: (2R,3S)-3-Isopropylmalate <=> 2-Isopropylmaleate + H2O (R04001, EC 4.2.1.33). Catalysed by 3-isopropylmalate/(R)-2-methylmalate dehydratase large subunit: CBP52_07740; 3-isopropylmalate/(R)-2-methylmalate dehydratase small subunit: CBP52_07735.
(3) (2R,3S)-3-Isopropylmalate <=> 4-Methyl-2-oxopentanoate. (2R,3S)-3-Isopropylmalate + NAD+ <=> (2S)-2-Isopropyl-3-oxosuccinate + NADH + H+ (R04426, EC 1.1.1.85). Catalysed by 3-isopropylmalate dehydrogenase: CBP52_01325. Then: 4-Methyl-2-oxopentanoate + CO2 <=> (2S)-2-Isopropyl-3-oxosuccinate (R01652). Non-enzymatic.

Reaction sequence 24:
(1) D-Glucose 1-phosphate <=> dTDP-glucose. dTTP + D-Glucose 1-phosphate <=> Diphosphate + dTDP-glucose (R02328, EC 2.7.7.24). Catalysed by glucose-1-phosphate thymidylyltransferase: CBP52_16535.
(2) dTDP-glucose <=> dTDP-4-oxo-6-deoxy-D-glucose. dTDP-glucose <=> dTDP-4-oxo-6-deoxy-D-glucose + H2O (R06513, EC 4.2.1.46). Catalysed by dTDP-glucose 4,6-dehydratase: CBP52_16515.
(3) dTDP-4-oxo-6-deoxy-D-glucose <=> dTDP-4-dehydro-beta-L-rhamnose (R06514, EC 5.1.3.13). Catalysed by dTDP-4-dehydrorhamnose 3,5-epimerase: CBP52_16525.
(4) dTDP-4-dehydro-beta-L-rhamnose <=> dTDP-L-rhamnose. dTDP-L-rhamnose + NADP+ <=> dTDP-4-dehydro-beta-L-rhamnose + NADPH + H+ (R02777, EC 1.1.1.133). Catalysed by dTDP-4-dehydrorhamnose reductase: CBP52_16520.

Reaction sequence 25:
(1) Octanoyl-[acp] <=> [Lipoyl-carrier protein E2]-N6-octanoyl-L-lysine. Octanoyl-[acp] + Lipoyl-carrier protein E2 <=> [Lipoyl-carrier protein E2]-N6-octanoyl-L-lysine + Acyl-carrier protein (R12427, EC 2.3.1.181). Catalysed by lipoyl(octanoyl) transferase: CBP52_06245.
(2) [Lipoyl-carrier protein E2]-N6-octanoyl-L-lysine <=> Enzyme N6-(dihydrolipoyl)lysine. [Lipoyl-carrier protein E2]-N6-octanoyl-L-lysine + [Fe-S] cluster scaffold protein carrying a [4Fe-4S]2+ cluster + 2 S-Adenosyl-L-methionine + 2 Reduced [2Fe-2S] ferredoxin + 8 H+ <=> Enzyme N6-(dihydrolipoyl)lysine + [Fe-S] cluster scaffold protein + 2 Hydrogen sulfide + 4 Fe2+ + 2 L-Methionine + 2 5'-Deoxyadenosine + 2 Oxidized [2Fe-2S] ferredoxin (R12423, EC 2.8.1.8). Catalysed by lipoyl synthase: CBP52_06255.
(3) From the substrate of step 1: Octanoyl-[acp] <=> [Glycine cleavage system H]-N6-octanoyl-L-lysine. Octanoyl-[acp] + Glycine cleavage system H <=> [Glycine cleavage system H]-N6-octanoyl-L-lysine + Acyl-carrier protein (R12428, EC 2.3.1.181). Catalysed by lipoyl(octanoyl) transferase: CBP52_06245.
(4) [Glycine cleavage system H]-N6-octanoyl-L-lysine <=> Dihydrolipoylprotein. [Glycine cleavage system H]-N6-octanoyl-L-lysine + [Fe-S] cluster scaffold protein carrying a [4Fe-4S]2+ cluster + 2 S-Adenosyl-L-methionine + 2 Reduced [2Fe-2S] ferredoxin + 8 H+ <=> Dihydrolipoylprotein + [Fe-S] cluster scaffold protein + 2 Hydrogen sulfide + 4 Fe2+ + 2 L-Methionine + 2 5'-Deoxyadenosine + 2 Oxidized [2Fe-2S] ferredoxin (R12424, EC 2.8.1.8). Catalysed by lipoyl synthase: CBP52_06255.

Reaction sequence 26:
(1) D-Fructose 6-phosphate <=> D-Glucosamine 6-phosphate. L-Glutamine + D-Fructose 6-phosphate <=> L-Glutamate + D-Glucosamine 6-phosphate (R00768, EC 2.6.1.16). Catalysed by glutamine---fructose-6-phosphate transaminase (isomerizing): CBP52_09220.
(2) D-Glucosamine 6-phosphate <=> alpha-D-Glucosamine 1-phosphate. alpha-D-Glucosamine 1-phosphate <=> D-Glucosamine 6-phosphate (R02060, EC 5.4.2.10). Catalysed by phosphoglucosamine mutase: CBP52_09240.
(3) alpha-D-Glucosamine 1-phosphate <=> N-Acetyl-alpha-D-glucosamine 1-phosphate. Acetyl-CoA + alpha-D-Glucosamine 1-phosphate <=> CoA + N-Acetyl-alpha-D-glucosamine 1-phosphate (R05332, EC 2.3.1.157). Catalysed by bifunctional UDP-N-acetylglucosamine pyrophosphorylase / glucosamine-1-phosphate N-acetyltransferase: CBP52_17070.
(4) N-Acetyl-alpha-D-glucosamine 1-phosphate <=> UDP-N-acetyl-alpha-D-glucosamine. UTP + N-Acetyl-alpha-D-glucosamine 1-phosphate <=> Diphosphate + UDP-N-acetyl-alpha-D-glucosamine (R00416, EC 2.7.7.23). Catalysed by bifunctional UDP-N-acetylglucosamine pyrophosphorylase / glucosamine-1-phosphate N-acetyltransferase: CBP52_17070.

Reaction sequence 27:
(1) 5-(2-Hydroxyethyl)-4-methylthiazole <=> 4-Methyl-5-(2-phosphooxyethyl)thiazole. ATP + 5-(2-Hydroxyethyl)-4-methylthiazole <=> ADP + 4-Methyl-5-(2-phosphooxyethyl)thiazole (R04448, EC 2.7.1.50). Catalysed by hydroxyethylthiazole kinase: CBP52_03540.
(2) New starting compound: 4-Amino-5-hydroxymethyl-2-methylpyrimidine <=> 4-Amino-2-methyl-5-(phosphooxymethyl)pyrimidine. ATP + 4-Amino-5-hydroxymethyl-2-methylpyrimidine <=> ADP + 4-Amino-2-methyl-5-(phosphooxymethyl)pyrimidine (R03471, EC 2.7.1.49). Catalysed by hydroxymethylpyrimidine/phosphomethylpyrimidine kinase: CBP52_03550.
(3) 4-Amino-2-methyl-5-(phosphooxymethyl)pyrimidine <=> 4-Amino-5-hydroxymethyl-2-methylpyrimidine diphosphate. ATP + 4-Amino-2-methyl-5-(phosphooxymethyl)pyrimidine <=> ADP + 4-Amino-5-hydroxymethyl-2-methylpyrimidine diphosphate (R04509, EC 2.7.4.7). Catalysed by hydroxymethylpyrimidine/phosphomethylpyrimidine kinase: CBP52_03550.
(4) 4-Amino-5-hydroxymethyl-2-methylpyrimidine diphosphate + 4-Methyl-5-(2-phosphooxyethyl)thiazole <=> Thiamin monophosphate. 4-Amino-5-hydroxymethyl-2-methylpyrimidine diphosphate + 4-Methyl-5-(2-phosphooxyethyl)thiazole <=> Diphosphate + Thiamin monophosphate (R03223, EC 2.5.1.3). Catalysed by thiamine-phosphate pyrophosphorylase: CBP52_03545.

Reaction sequence 28:
(1) 3-Phospho-D-glycerate <=> 3-Phosphonooxypyruvate. 3-Phospho-D-glycerate + NAD+ <=> 3-Phosphonooxypyruvate + NADH + H+ (R01513, EC 1.1.1.95). Catalysed by D-3-phosphoglycerate dehydrogenase / 2-oxoglutarate reductase: CBP52_03235.
(2) 3-Phosphonooxypyruvate <=> O-Phospho-L-serine. O-Phospho-L-serine + 2-Oxoglutarate <=> 3-Phosphonooxypyruvate + L-Glutamate (R04173, EC 2.6.1.52). Catalysed by phosphoserine aminotransferase: CBP52_16570.
(3) O-Phospho-L-serine <=> L-Serine. O-Phospho-L-serine + H2O <=> L-Serine + Orthophosphate (R00582, EC 3.1.3.3). Catalysed by phosphoserine phosphatase: CBP52_03835.

Reaction sequence 29:
(1) Dimethylallyl diphosphate + Isopentenyl diphosphate <=> Geranyl diphosphate. Dimethylallyl diphosphate + Isopentenyl diphosphate <=> Diphosphate + Geranyl diphosphate (R01658, EC 2.5.1.1). Catalysed by geranylgeranyl diphosphate synthase, type I: CBP52_05915; geranylgeranyl diphosphate synthase, type II: CBP52_05445.
(2) Geranyl diphosphate + Isopentenyl diphosphate <=> trans,trans-Farnesyl diphosphate. Geranyl diphosphate + Isopentenyl diphosphate <=> Diphosphate + trans,trans-Farnesyl diphosphate (R02003, EC 2.5.1.10). Catalysed by geranylgeranyl diphosphate synthase, type I: CBP52_05915; geranylgeranyl diphosphate synthase, type II: CBP52_05445.
(3) trans,trans-Farnesyl diphosphate + Isopentenyl diphosphate <=> Geranylgeranyl diphosphate. trans,trans-Farnesyl diphosphate + Isopentenyl diphosphate <=> Diphosphate + Geranylgeranyl diphosphate (R02061, EC 2.5.1.29). Catalysed by geranylgeranyl diphosphate synthase, type I: CBP52_05915; geranylgeranyl diphosphate synthase, type II: CBP52_05445.

Reaction sequence 30:
(1) L-Glutamate <=> L-Glutamyl 5-phosphate. ATP + L-Glutamate <=> ADP + L-Glutamyl 5-phosphate (R00239, EC 2.7.2.11). Catalysed by glutamate 5-kinase: CBP52_07405.
(2) L-Glutamyl 5-phosphate <=> L-Glutamate 5-semialdehyde. L-Glutamate 5-semialdehyde + Orthophosphate + NADP+ <=> L-Glutamyl 5-phosphate + NADPH + H+ (R03313, EC 1.2.1.41). Catalysed by glutamate-5-semialdehyde dehydrogenase: CBP52_12890.
(3) L-Glutamate 5-semialdehyde <=> (S)-1-Pyrroline-5-carboxylate. L-Glutamate 5-semialdehyde <=> (S)-1-Pyrroline-5-carboxylate + H2O (R03314). Non-enzymatic.
(4) (S)-1-Pyrroline-5-carboxylate <=> L-Proline. L-Proline + NADP+ <=> (S)-1-Pyrroline-5-carboxylate + NADPH + H+ (R01251, EC 1.5.1.2). Catalysed by pyrroline-5-carboxylate reductase: CBP52_10160.

Reaction sequence 31:
(1) D-Fructose 6-phosphate <=> D-Mannose 6-phosphate. D-Mannose 6-phosphate <=> D-Fructose 6-phosphate (R00772, EC 5.3.1.8). Catalysed by mannose-6-phosphate isomerase: CBP52_08140.
(2) D-Mannose 6-phosphate <=> D-Mannose 1-phosphate (R01818, EC 5.4.2.8). Catalysed by phosphomannomutase: CBP52_00530, CBP52_07895.
(3) D-Mannose 1-phosphate <=> GDP-mannose. GTP + D-Mannose 1-phosphate <=> Diphosphate + GDP-mannose (R00885, EC 2.7.7.13). Catalysed by mannose-1-phosphate guanylyltransferase: CBP52_00465.

Reaction sequence 32:
(1) L-Serine <=> O-Acetyl-L-serine. L-Serine + Acetyl-CoA <=> O-Acetyl-L-serine + CoA (R00586, EC 2.3.1.30). Catalysed by serine O-acetyltransferase: CBP52_02375, CBP52_17080.
(2) O-Acetyl-L-serine + Hydrogen sulfide <=> L-Cysteine. O-Acetyl-L-serine + Hydrogen sulfide <=> L-Cysteine + Acetate (R00897, EC 2.5.1.47). Catalysed by cysteine synthase: CBP52_02380.

Reaction sequence 33:
(1) Acetyl-CoA <=> Acetyl phosphate. Acetyl-CoA + Orthophosphate <=> CoA + Acetyl phosphate (R00230, EC 2.3.1.8). Catalysed by phosphate acetyltransferase: CBP52_09030.
(2) Acetyl phosphate <=> Acetate. ATP + Acetate <=> ADP + Acetyl phosphate (R00315, EC 2.7.2.1). Catalysed by acetate kinase: CBP52_09035.

Reaction sequence 34:
(1) L-Proline <=> (S)-1-Pyrroline-5-carboxylate. L-Proline + Quinone <=> (S)-1-Pyrroline-5-carboxylate + Hydroquinone (R01253, EC 1.5.5.2). Catalysed by RHH-type transcriptional regulator, proline utilization regulon repressor / proline dehydrogenase / delta 1-pyrroline-5-carboxylate dehydrogenase: CBP52_05610.
(2) (S)-1-Pyrroline-5-carboxylate <=> L-Glutamate 5-semialdehyde. L-Glutamate 5-semialdehyde <=> (S)-1-Pyrroline-5-carboxylate + H2O (R03314). Non-enzymatic.
(3) L-Glutamate 5-semialdehyde <=> L-Glutamate. L-Glutamate 5-semialdehyde + NADP+ + H2O <=> L-Glutamate + NADPH + H+ (R13148, EC 1.2.1.88). Catalysed by RHH-type transcriptional regulator, proline utilization regulon repressor / proline dehydrogenase / delta 1-pyrroline-5-carboxylate dehydrogenase: CBP52_05610.

Reaction sequence 35 (genes listed for only part of it):
(1) Palmitoyl-CoA <=> trans-Hexadec-2-enoyl-CoA. Palmitoyl-CoA + FAD <=> trans-Hexadec-2-enoyl-CoA + FADH2 (R01279, EC 1.3.3.6). Catalysed by acyl-CoA oxidase: CBP52_10785.
(2) trans-Hexadec-2-enoyl-CoA <=> (S)-3-Hydroxyhexadecanoyl-CoA. Reaction R04738. No gene is listed for this step.
(3) (S)-3-Hydroxyhexadecanoyl-CoA <=> 3-Oxopalmitoyl-CoA. Reaction R04737. No gene is listed for this step.
(4) 3-Oxopalmitoyl-CoA <=> Tetradecanoyl-CoA + Acetyl-CoA. Tetradecanoyl-CoA + Acetyl-CoA <=> CoA + 3-Oxopalmitoyl-CoA (R03991, EC 2.3.1.16). Catalysed by acetyl-CoA acyltransferase: CBP52_05695.
(5) Tetradecanoyl-CoA <=> trans-Tetradec-2-enoyl-CoA. Tetradecanoyl-CoA + FAD <=> trans-Tetradec-2-enoyl-CoA + FADH2 (R03990, EC 1.3.3.6). Catalysed by acyl-CoA oxidase: CBP52_10785.
(6) trans-Tetradec-2-enoyl-CoA <=> (S)-3-Hydroxytetradecanoyl-CoA. Reaction R04740. No gene is listed for this step.
(7) (S)-3-Hydroxytetradecanoyl-CoA <=> 3-Oxotetradecanoyl-CoA. Reaction R04739. No gene is listed for this step.
(8) 3-Oxotetradecanoyl-CoA <=> Lauroyl-CoA + Acetyl-CoA. Lauroyl-CoA + Acetyl-CoA <=> CoA + 3-Oxotetradecanoyl-CoA (R03858, EC 2.3.1.16). Catalysed by acetyl-CoA acyltransferase: CBP52_05695.
(9) Lauroyl-CoA <=> 2-trans-Dodecenoyl-CoA. Lauroyl-CoA + FAD <=> 2-trans-Dodecenoyl-CoA + FADH2 (R03857, EC 1.3.3.6). Catalysed by acyl-CoA oxidase: CBP52_10785.
(10) 2-trans-Dodecenoyl-CoA <=> (S)-3-Hydroxydodecanoyl-CoA. Reaction R04170. No gene is listed for this step.
(11) (S)-3-Hydroxydodecanoyl-CoA <=> 3-Oxododecanoyl-CoA. Reaction R04741. No gene is listed for this step.
(12) 3-Oxododecanoyl-CoA <=> Decanoyl-CoA + Acetyl-CoA. Decanoyl-CoA + Acetyl-CoA <=> CoA + 3-Oxododecanoyl-CoA (R04742, EC 2.3.1.16). Catalysed by acetyl-CoA acyltransferase: CBP52_05695.
(13) Decanoyl-CoA <=> trans-Dec-2-enoyl-CoA. Decanoyl-CoA + FAD <=> trans-Dec-2-enoyl-CoA + FADH2 (R04754, EC 1.3.3.6). Catalysed by acyl-CoA oxidase: CBP52_10785.
(14) trans-Dec-2-enoyl-CoA <=> (S)-Hydroxydecanoyl-CoA. Reaction R04744. No gene is listed for this step.
(15) (S)-Hydroxydecanoyl-CoA <=> 3-Oxodecanoyl-CoA. Reaction R04743. No gene is listed for this step.
(16) 3-Oxodecanoyl-CoA <=> Octanoyl-CoA + Acetyl-CoA. Octanoyl-CoA + Acetyl-CoA <=> CoA + 3-Oxodecanoyl-CoA (R03778, EC 2.3.1.16). Catalysed by acetyl-CoA acyltransferase: CBP52_05695.
(17) Octanoyl-CoA <=> trans-Oct-2-enoyl-CoA. Octanoyl-CoA + FAD <=> trans-Oct-2-enoyl-CoA + FADH2 (R03777, EC 1.3.3.6). Catalysed by acyl-CoA oxidase: CBP52_10785.
(18) trans-Oct-2-enoyl-CoA <=> (S)-3-Hydroxyoctanoyl-CoA. Reaction R04746. No gene is listed for this step.
(19) (S)-3-Hydroxyoctanoyl-CoA <=> 3-Oxooctanoyl-CoA. Reaction R04745. No gene is listed for this step.
(20) 3-Oxooctanoyl-CoA <=> Hexanoyl-CoA + Acetyl-CoA. Hexanoyl-CoA + Acetyl-CoA <=> CoA + 3-Oxooctanoyl-CoA (R04747, EC 2.3.1.16). Catalysed by acetyl-CoA acyltransferase: CBP52_05695.
(21) Hexanoyl-CoA <=> trans-Hex-2-enoyl-CoA. Hexanoyl-CoA + FAD <=> trans-Hex-2-enoyl-CoA + FADH2 (R04751, EC 1.3.3.6). Catalysed by acyl-CoA oxidase: CBP52_10785.
(22) trans-Hex-2-enoyl-CoA <=> (S)-Hydroxyhexanoyl-CoA. Reaction R04749. No gene is listed for this step.
(23) (S)-Hydroxyhexanoyl-CoA <=> 3-Oxohexanoyl-CoA. Reaction R04748. No gene is listed for this step.
(24) 3-Oxohexanoyl-CoA <=> Butanoyl-CoA + Acetyl-CoA. Acetyl-CoA + Butanoyl-CoA <=> CoA + 3-Oxohexanoyl-CoA (R01177, EC 2.3.1.16, 2.3.1.9). Catalysed by acetyl-CoA C-acetyltransferase: CBP52_10795; acetyl-CoA acyltransferase: CBP52_05695.
(25) Butanoyl-CoA <=> Crotonoyl-CoA. Butanoyl-CoA + FAD <=> FADH2 + Crotonoyl-CoA (R01175, EC 1.3.3.6). Catalysed by acyl-CoA oxidase: CBP52_10785.
(26) Crotonoyl-CoA <=> (S)-3-Hydroxybutanoyl-CoA. Reaction R03026. No gene is listed for this step.
(27) (S)-3-Hydroxybutanoyl-CoA <=> Acetoacetyl-CoA. Reaction R01975. No gene is listed for this step.
(28) Acetoacetyl-CoA <=> Acetyl-CoA. 2 Acetyl-CoA <=> CoA + Acetoacetyl-CoA (R00238, EC 2.3.1.16, 2.3.1.9). Catalysed by acetyl-CoA C-acetyltransferase: CBP52_10795; acetyl-CoA acyltransferase: CBP52_05695.

Reaction sequence 36 (genes listed for only part of it):
(1) GTP <=> Formamidopyrimidine nucleoside triphosphate. GTP + H2O <=> Formamidopyrimidine nucleoside triphosphate (R00428, EC 3.5.4.16). Catalysed by GTP cyclohydrolase IA: CBP52_15840.
(2) Formamidopyrimidine nucleoside triphosphate <=> 2,5-Diaminopyrimidine nucleoside triphosphate. Formamidopyrimidine nucleoside triphosphate + H2O <=> 2,5-Diaminopyrimidine nucleoside triphosphate + Formate (R05046, EC 3.5.4.16). Catalysed by GTP cyclohydrolase IA: CBP52_15840.
(3) 2,5-Diaminopyrimidine nucleoside triphosphate <=> 2,5-Diamino-6-(5'-triphosphoryl-3',4'-trihydroxy-2'-oxopentyl)-amino-4-oxopyrimidine (R05048, EC 3.5.4.16). Catalysed by GTP cyclohydrolase IA: CBP52_15840.
(4) 2,5-Diamino-6-(5'-triphosphoryl-3',4'-trihydroxy-2'-oxopentyl)-amino-4-oxopyrimidine <=> 7,8-Dihydroneopterin 3'-triphosphate. 7,8-Dihydroneopterin 3'-triphosphate + H2O <=> 2,5-Diamino-6-(5'-triphosphoryl-3',4'-trihydroxy-2'-oxopentyl)-amino-4-oxopyrimidine (R04639, EC 3.5.4.16). Catalysed by GTP cyclohydrolase IA: CBP52_15840.
(5) 7,8-Dihydroneopterin 3'-triphosphate <=> Dihydroneopterin phosphate. Reaction R04638. No gene is listed for this step.
(6) Dihydroneopterin phosphate <=> 7,8-Dihydroneopterin. Reaction R04621. No gene is listed for this step.
* Alternative to steps 5-6: 7,8-Dihydroneopterin 3'-triphosphate <=> 7,8-Dihydroneopterin. 7,8-Dihydroneopterin 3'-triphosphate + 3 H2O <=> 7,8-Dihydroneopterin + 3 Orthophosphate (R04620, EC 3.1.3.1). Catalysed by alkaline phosphatase: CBP52_11820.
(7) 7,8-Dihydroneopterin <=> 6-(Hydroxymethyl)-7,8-dihydropterin. 7,8-Dihydroneopterin <=> Glycolaldehyde + 6-(Hydroxymethyl)-7,8-dihydropterin (R03504, EC 4.1.2.25). Catalysed by dihydroneopterin aldolase / 2-amino-4-hydroxy-6-hydroxymethyldihydropteridine diphosphokinase: CBP52_15865.
(8) 6-(Hydroxymethyl)-7,8-dihydropterin <=> 6-Hydroxymethyl-7,8-dihydropterin diphosphate. ATP + 6-(Hydroxymethyl)-7,8-dihydropterin <=> AMP + 6-Hydroxymethyl-7,8-dihydropterin diphosphate (R03503, EC 2.7.6.3). Catalysed by dihydroneopterin aldolase / 2-amino-4-hydroxy-6-hydroxymethyldihydropteridine diphosphokinase: CBP52_15865.
(9) From the product of step 7: 6-(Hydroxymethyl)-7,8-dihydropterin <=> Dihydropteroate. 6-(Hydroxymethyl)-7,8-dihydropterin + 4-Aminobenzoate <=> Dihydropteroate + H2O (R03066, EC 2.5.1.15). Catalysed by dihydropteroate synthase: CBP52_00375, CBP52_15860.
(10) From the product of step 8: 6-Hydroxymethyl-7,8-dihydropterin diphosphate <=> Dihydropteroate. 6-Hydroxymethyl-7,8-dihydropterin diphosphate + 4-Aminobenzoate <=> Diphosphate + Dihydropteroate (R03067, EC 2.5.1.15). Catalysed by dihydropteroate synthase: CBP52_00375, CBP52_15860.
(11) Dihydropteroate <=> Dihydrofolate. ATP + Dihydropteroate + L-Glutamate <=> ADP + Orthophosphate + Dihydrofolate (R02237, EC 6.3.2.12, 6.3.2.17). Catalysed by dihydrofolate synthase / folylpolyglutamate synthase: CBP52_02660.
(12) Dihydrofolate <=> Tetrahydrofolate. Tetrahydrofolate + NAD+ <=> Dihydrofolate + NADH + H+ (R00936, EC 1.5.1.3). Catalysed by dihydrofolate reductase: CBP52_03005. Alternatively: Tetrahydrofolate + NADP+ <=> Dihydrofolate + NADPH + H+ (R00939, EC 1.5.1.3). Catalysed by dihydrofolate reductase: CBP52_03005.

Reaction sequence 37:
(1) 5-Phospho-alpha-D-ribose 1-diphosphate + L-Glutamine <=> 5-Phosphoribosylamine. 5-Phosphoribosylamine + Diphosphate + L-Glutamate <=> L-Glutamine + 5-Phospho-alpha-D-ribose 1-diphosphate + H2O (R01072, EC 2.4.2.14). Catalysed by amidophosphoribosyltransferase: CBP52_10720.
(2) 5-Phosphoribosylamine <=> 5'-Phosphoribosylglycinamide. ATP + 5-Phosphoribosylamine + Glycine <=> ADP + Orthophosphate + 5'-Phosphoribosylglycinamide (R04144, EC 6.3.4.13). Catalysed by phosphoribosylamine---glycine ligase: CBP52_10900.
(3) 5'-Phosphoribosylglycinamide <=> 5'-Phosphoribosyl-N-formylglycinamide. 10-Formyltetrahydrofolate + 5'-Phosphoribosylglycinamide <=> Tetrahydrofolate + 5'-Phosphoribosyl-N-formylglycinamide (R04325, EC 2.1.2.2). Catalysed by phosphoribosylglycinamide formyltransferase 1: CBP52_14440.
(4) 5'-Phosphoribosyl-N-formylglycinamide <=> 2-(Formamido)-N1-(5'-phosphoribosyl)acetamidine. ATP + 5'-Phosphoribosyl-N-formylglycinamide + L-Glutamine + H2O <=> ADP + Orthophosphate + 2-(Formamido)-N1-(5'-phosphoribosyl)acetamidine + L-Glutamate (R04463, EC 6.3.5.3). Catalysed by phosphoribosylformylglycinamidine synthase subunit PurS: CBP52_10865; phosphoribosylformylglycinamidine synthase subunit PurL: CBP52_10770.
(5) 2-(Formamido)-N1-(5'-phosphoribosyl)acetamidine <=> Aminoimidazole ribotide. ATP + 2-(Formamido)-N1-(5'-phosphoribosyl)acetamidine <=> ADP + Orthophosphate + Aminoimidazole ribotide (R04208, EC 6.3.3.1). Catalysed by phosphoribosylformylglycinamidine cyclo-ligase: CBP52_10715.
(6) Aminoimidazole ribotide <=> 5-Carboxyamino-1-(5-phospho-D-ribosyl)imidazole. ATP + Aminoimidazole ribotide + HCO3- <=> ADP + Orthophosphate + 5-Carboxyamino-1-(5-phospho-D-ribosyl)imidazole (R07404, EC 6.3.4.18). Catalysed by 5-(carboxyamino)imidazole ribonucleotide synthase: CBP52_08130.
(7) 5-Carboxyamino-1-(5-phospho-D-ribosyl)imidazole <=> 1-(5-Phospho-D-ribosyl)-5-amino-4-imidazolecarboxylate (R07405, EC 5.4.99.18). Catalysed by 5-(carboxyamino)imidazole ribonucleotide mutase: CBP52_08125.
(8) 1-(5-Phospho-D-ribosyl)-5-amino-4-imidazolecarboxylate <=> 1-(5'-Phosphoribosyl)-5-amino-4-(N-succinocarboxamide)-imidazole. ATP + 1-(5-Phospho-D-ribosyl)-5-amino-4-imidazolecarboxylate + L-Aspartate <=> ADP + Orthophosphate + 1-(5'-Phosphoribosyl)-5-amino-4-(N-succinocarboxamide)-imidazole (R04591, EC 6.3.2.6). Catalysed by phosphoribosylaminoimidazole-succinocarboxamide synthase: CBP52_10895.
(9) 1-(5'-Phosphoribosyl)-5-amino-4-(N-succinocarboxamide)-imidazole <=> 1-(5'-Phosphoribosyl)-5-amino-4-imidazolecarboxamide. 1-(5'-Phosphoribosyl)-5-amino-4-(N-succinocarboxamide)-imidazole <=> Fumarate + 1-(5'-Phosphoribosyl)-5-amino-4-imidazolecarboxamide (R04559, EC 4.3.2.2). Catalysed by adenylosuccinate lyase: CBP52_13360.
(10) 1-(5'-Phosphoribosyl)-5-amino-4-imidazolecarboxamide <=> 1-(5'-Phosphoribosyl)-5-formamido-4-imidazolecarboxamide. 10-Formyltetrahydrofolate + 1-(5'-Phosphoribosyl)-5-amino-4-imidazolecarboxamide <=> Tetrahydrofolate + 1-(5'-Phosphoribosyl)-5-formamido-4-imidazolecarboxamide (R04560, EC 2.1.2.3). Catalysed by phosphoribosylaminoimidazolecarboxamide formyltransferase / IMP cyclohydrolase: CBP52_08890.
(11) 1-(5'-Phosphoribosyl)-5-formamido-4-imidazolecarboxamide <=> IMP. IMP + H2O <=> 1-(5'-Phosphoribosyl)-5-formamido-4-imidazolecarboxamide (R01127, EC 3.5.4.10). Catalysed by phosphoribosylaminoimidazolecarboxamide formyltransferase / IMP cyclohydrolase: CBP52_08890.

Reaction sequence 38 (genes listed for only part of it):
(1) Acetyl-CoA <=> Pyruvate. Reaction R01196 or R10866. No gene is listed for this step.
(2) Pyruvate <=> Phosphoenolpyruvate. ATP + Pyruvate + Orthophosphate <=> AMP + Phosphoenolpyruvate + Diphosphate (R00206, EC 2.7.9.1). Catalysed by pyruvate, orthophosphate dikinase: CBP52_06905.
(3) Phosphoenolpyruvate <=> Oxaloacetate. Orthophosphate + Oxaloacetate <=> H2O + Phosphoenolpyruvate + CO2 (R00345, EC 4.1.1.31). Catalysed by phosphoenolpyruvate carboxylase: CBP52_07110.
(4) Oxaloacetate <=> (S)-Malate. Reaction R00342 (CBP52_04065, CBP52_08835), as in step 10 of reaction sequence 1.
(5) (S)-Malate <=> Fumarate. Reaction R01082 (aspA), as in step 9 of reaction sequence 1.
(6) Fumarate <=> Succinate. Reaction R02164 (CBP52_00450, CBP52_11195, CBP52_00445, CBP52_00460, CBP52_00455), as in step 8 of reaction sequence 1.
(7) Succinate <=> Succinyl-CoA. Reaction R00405 (CBP52_08905, CBP52_08910), as in step 7 of reaction sequence 1.
(8) Succinyl-CoA <=> 2-Oxoglutarate. Reaction R01197. No gene is listed for this step.
(9) 2-Oxoglutarate <=> Isocitrate. Reaction R00267 (CBP52_08855), as in step 3 of reaction sequence 1.
(10) Isocitrate <=> cis-Aconitate. Reaction R01900 (CBP52_05760), as in step 2 of reaction sequence 1.
(11) cis-Aconitate <=> Citrate. Reaction R01325 (CBP52_05760), as in step 2 of reaction sequence 1.
(12) Citrate <=> (3S)-Citryl-CoA. Reaction R01322. No gene is listed for this step.
(13) (3S)-Citryl-CoA <=> Oxaloacetate + Acetyl-CoA. Reaction R00354. No gene is listed for this step.

Reaction sequence 39 (genes listed for only part of it):
(1) GTP <=> 2,5-Diamino-6-(5-phospho-D-ribosylamino)pyrimidin-4(3H)-one. GTP + 4 H2O <=> Formate + 2,5-Diamino-6-(5-phospho-D-ribosylamino)pyrimidin-4(3H)-one + 2 Orthophosphate (R00425, EC 3.5.4.25). Catalysed by 3,4-dihydroxy 2-butanone 4-phosphate synthase / GTP cyclohydrolase II: CBP52_04500.
(2) 2,5-Diamino-6-(5-phospho-D-ribosylamino)pyrimidin-4(3H)-one <=> 5-Amino-6-(5'-phosphoribosylamino)uracil. 2,5-Diamino-6-(5-phospho-D-ribosylamino)pyrimidin-4(3H)-one + H2O <=> 5-Amino-6-(5'-phosphoribosylamino)uracil + Ammonia (R03459, EC 3.5.4.26). Catalysed by diaminohydroxyphosphoribosylaminopyrimidine deaminase / 5-amino-6-(5-phosphoribosylamino)uracil reductase: CBP52_04490.
(3) 5-Amino-6-(5'-phosphoribosylamino)uracil <=> 5-Amino-6-(5'-phospho-D-ribitylamino)uracil. 5-Amino-6-(5'-phospho-D-ribitylamino)uracil + NADP+ <=> 5-Amino-6-(5'-phosphoribosylamino)uracil + NADPH + H+ (R03458, EC 1.1.1.193). Catalysed by diaminohydroxyphosphoribosylaminopyrimidine deaminase / 5-amino-6-(5-phosphoribosylamino)uracil reductase: CBP52_04490.
(4) 5-Amino-6-(5'-phospho-D-ribitylamino)uracil <=> 5-Amino-6-(1-D-ribitylamino)uracil. Reaction R07280. No gene is listed for this step.
(5) New starting compound: D-Ribulose 5-phosphate <=> L-3,4-Dihydroxybutan-2-one 4-phosphate. D-Ribulose 5-phosphate <=> L-3,4-Dihydroxybutan-2-one 4-phosphate + Formate (R07281, EC 4.1.99.12). Catalysed by 3,4-dihydroxy 2-butanone 4-phosphate synthase / GTP cyclohydrolase II: CBP52_04500.
(6) 5-Amino-6-(1-D-ribitylamino)uracil + L-3,4-Dihydroxybutan-2-one 4-phosphate <=> 6,7-Dimethyl-8-(D-ribityl)lumazine. 5-Amino-6-(1-D-ribitylamino)uracil + L-3,4-Dihydroxybutan-2-one 4-phosphate <=> 6,7-Dimethyl-8-(D-ribityl)lumazine + 2 H2O + Orthophosphate (R04457, EC 2.5.1.78). Catalysed by 6,7-dimethyl-8-ribityllumazine synthase: CBP52_04505.
(7) 6,7-Dimethyl-8-(D-ribityl)lumazine <=> Riboflavin. 2 6,7-Dimethyl-8-(D-ribityl)lumazine <=> Riboflavin + 5-Amino-6-(1-D-ribitylamino)uracil (R00066, EC 2.5.1.9). Catalysed by riboflavin synthase: CBP52_04495.
(8) Riboflavin <=> FMN. ATP + Riboflavin <=> ADP + FMN (R00549, EC 2.7.1.26). Catalysed by riboflavin kinase / FMN adenylyltransferase: CBP52_02940.
(9) FMN <=> FAD. ATP + FMN <=> Diphosphate + FAD (R00161, EC 2.7.7.2). Catalysed by riboflavin kinase / FMN adenylyltransferase: CBP52_02940.

Reaction sequence 40 (genes listed for only part of it):
(1) L-Aspartate <=> 4-Phospho-L-aspartate. Reaction R00480 (CBP52_11510), as in step 1 of reaction sequence 6.
(2) 4-Phospho-L-aspartate <=> L-Aspartate 4-semialdehyde. Reaction R02291 (CBP52_11505), as in step 2 of reaction sequence 6.
(3) L-Aspartate 4-semialdehyde <=> L-Homoserine. Reaction R01773 (CBP52_00780), as in step 3 of reaction sequence 10. Alternatively: Reaction R01775 (CBP52_00780), as in step 3 of reaction sequence 10.
(4) L-Homoserine <=> O-Succinyl-L-homoserine. Succinyl-CoA + L-Homoserine <=> CoA + O-Succinyl-L-homoserine (R01777, EC 2.3.1.46). Catalysed by homoserine O-acetyltransferase/O-succinyltransferase: CBP52_15800.
(5) O-Succinyl-L-homoserine <=> L-Cystathionine. O-Succinyl-L-homoserine + L-Cysteine <=> L-Cystathionine + Succinate (R03260, EC 2.5.1.48). Catalysed by cystathionine gamma-synthase: CBP52_07715.
(6) From the product of step 3: L-Homoserine <=> O-Phospho-L-homoserine. Reaction R01771 (CBP52_00790), as in step 4 of reaction sequence 10.
(7) O-Phospho-L-homoserine <=> L-Cystathionine. Reaction R13363. No gene is listed for this step.
(8) L-Cystathionine <=> L-Homocysteine. Reaction R01286. No gene is listed for this step.

This pathway is Metabolic pathways - Cellulomonas sp. PSBB021.
KEGG pathway cez01100
